One subsystem of Path2Models BMID000000141133, a genome-scale metabolic model of Nitrosococcus halophilus (strain Nc4): 20 reactions and 19 genes.
The model assigns no subsystems; reactions are grouped by the KEGG pathway of their KEGG reaction, so a group may be only a fragment of its pathway. Arrows are two-way because the pipeline did not curate directions.

1. (S)-3-Hydroxybutanoyl-CoA hydro-lyase, EC 4.2.1.-, 4.2.1.116, 4.2.1.17, 4.2.1.55
   H2O + crotonoyl-CoA(4-) <-> (S)-3-hydroxybutanoyl-CoA(4-)  (intracellular)
   Genes: Nhal_2077 or Nhal_2479 or MetaCyc_GHH2_2536_MONOMER

2. (S)-3-Hydroxybutanoyl-CoA:NAD+ oxidoreductase, EC 1.1.1.157, 1.1.1.211, 1.1.1.35
   H(+) + NADH(2-) + acetoacetyl-CoA(4-) <-> (S)-3-hydroxybutanoyl-CoA(4-) + NAD(+)  (intracellular)
   Genes: Nhal_2077 or Nhal_2479

3. 2-oxoadipate dehydrogenase complex, EC 1.2.1.52, 1.2.4.2, 1.8.1.4, 2.3.1.61
   CoA + 2-oxoadipate(2-) + NAD(+) <-> NADH(2-) + CO(2) + glutaryl-CoA(5-)  (intracellular)
   Genes: Nhal_0099

4. L-tryptophan:oxygen 2-oxidoreductase (decarboxylating), EC 1.13.12.3
   dioxygen + L-tryptophan zwitterion <-> CO(2) + H2O + indole-3-acetamide  (intracellular)

5. Indole-3-acetamide amidohydrolase, EC 3.5.1.4
   H2O + indole-3-acetamide <-> NH4(+) + indole-3-acetate  (intracellular)
   Genes: MetaCyc_GHH2_574_MONOMER

6. Indole-3-acetaldehyde:NAD+ oxidoreductase, EC 1.2.1.3
   H2O + indole-3-acetaldehyde + NAD(+) <-> 2 H(+) + NADH(2-) + indole-3-acetate  (intracellular)
   Genes: Nhal_1431 or Nhal_1912 or Nhal_3492

7. 3-Indoleacetonitrile aminohydrolase, EC 3.5.5.1
   H(+) + indole-3-acetonitrile + 2 H2O <-> H(+) + NH4(+) + indole-3-acetate  (intracellular)
   Genes: Nhal_0547 or MetaCyc_GHH2_148_MONOMER or MetaCyc_GHH2_555_MONOMER or MetaCyc_GHH2_738_MONOMER or MetaCyc_GHH2_3820_MONOMER

8. 5-Hydroxyindoleacetaldehyde:NAD+ oxidoreductase, EC 1.2.1.3
   2 H(+) + NADH(2-) + (5-hydroxyindol-3-yl)acetate <-> (5-hydroxyindol-3-yl)acetaldehyde + H2O + NAD(+)  (intracellular)
   Genes: Nhal_1431 or Nhal_1912 or Nhal_3492

9. 5-hydroxyindoleacetaldehyde:oxygen oxidoreductase, EC 1.2.3.1
   H(+) + (5-hydroxyindol-3-yl)acetate + hydrogen peroxide <-> (5-hydroxyindol-3-yl)acetaldehyde + H2O + dioxygen  (intracellular)
   Genes: Nhal_1431 or Nhal_1912 or Nhal_3492

10. R02670, EC 1.11.1.21, 1.11.1.6
   2 H(+) + 2 hydrogen peroxide + 2 superoxide + Cinnavalininate <-> 2 3-hydroxyanthranilate + 4 dioxygen  (intracellular)
   Genes: Nhal_1142

11. 3-Hydroxy-L-kynurenine hydrolase, EC 3.7.1.3
   H2O + 3-hydroxy-L-kynurenine zwitterion <-> H(+) + L-alanine zwitterion + 3-hydroxyanthranilate  (intracellular)
   Genes: Nhal_1216

12. Formylkynurenine hydrolase, EC 3.7.1.3
   H(+) + N-formylanthranilate + L-alanine zwitterion <-> N-formyl-L-kynurenine zwitterion + H2O  (intracellular)
   Genes: Nhal_1216

13. L-tryptophan:oxygen 2,3-oxidoreductase (decyclizing), EC 1.13.11.11, 1.13.11.52
   dioxygen + L-tryptophan zwitterion <-> N-formyl-L-kynurenine zwitterion  (intracellular)
   Genes: Nhal_1432 or Nhal_1215

14. L-Kynurenine hydrolase, EC 3.7.1.3
   H2O + L-kynurenine zwitterion <-> H(+) + anthranilate + L-alanine zwitterion  (intracellular)
   Genes: Nhal_1216

15. melatonin:oxygen 2,3-dioxygenase (indole-decyclizing), EC 1.13.11.42, 1.13.11.52
   melatonin + dioxygen <-> N1-acetyl-N2-formyl-5-methoxykynuramine  (intracellular)
   Genes: Nhal_1432

16. 5-hydroxytryptamine:oxygen 2,3-dioxygenase (indole-decyclizing), EC 1.13.11.42, 1.13.11.52
   Formyl-5-hydroxykynurenamine <-> serotonin + dioxygen  (intracellular)
   Genes: Nhal_1432

17. 5-hydroxy-L-tryptophan:oxygen 2,3-dioxygenase (indole-decyclizing), EC 1.13.11.42, 1.13.11.52
   dioxygen + 5-hydroxy-L-tryptophan zwitterion <-> 5-hydroxy-N-formylkynurenine  (intracellular)
   Genes: Nhal_1432

18. Indole-3-acetamide hydro-lyase, EC 4.2.1.84
   indole-3-acetamide <-> indole-3-acetonitrile + H2O  (intracellular)

19. Acetyl-CoA:acetyl-CoA C-acetyltransferase, EC 2.3.1.16, 2.3.1.9
   CoA + acetoacetyl-CoA(4-) <-> 2 acetyl-CoA(4-)  (intracellular)
   Genes: Nhal_2480 or Nhal_2498

20. R04293
   H2O + quinolinate(2-) <-> cis,cis-2-amino-3-(3-oxoprop-1-enyl)but-2-enedioate  (intracellular)

Subsystem: Tryptophan metabolism